A KEGG organism pathway
Organism: Escherichia coli O104:H4 2011C-3493 (EAEC) (Prokaryotes > Bacteria > Enterobacteria > Escherichia) (part 1 of 10)
Derived from the reference map by orthology, which does not show that the pathway is active here.

Reaction sequence 1
1) Acetyl-[acyl-carrier protein] + Malonyl-[acyl-carrier protein] <=> Acetoacetyl-[acp]. Acetyl-[acyl-carrier protein] + Malonyl-[acyl-carrier protein] <=> Acetoacetyl-[acp] + CO2 + Acyl-carrier protein (R04355, EC 2.3.1.179, 2.3.1.41). Catalysed by 3-oxoacyl-[acyl-carrier-protein] synthase I: O3K_07880; 3-oxoacyl-[acyl-carrier-protein] synthase II: O3K_15085.
2) Acetoacetyl-[acp] <=> (3R)-3-Hydroxybutanoyl-[acyl-carrier protein]. (3R)-3-Hydroxybutanoyl-[acyl-carrier protein] + NADP+ <=> Acetoacetyl-[acp] + NADPH + H+ (R04533, EC 1.1.1.100). Catalysed by 3-oxoacyl-[acyl-carrier protein] reductase: fabG (O3K_15095).
3) (3R)-3-Hydroxybutanoyl-[acyl-carrier protein] <=> But-2-enoyl-[acyl-carrier protein]. (3R)-3-Hydroxybutanoyl-[acyl-carrier protein] <=> But-2-enoyl-[acyl-carrier protein] + H2O (R04428, EC 4.2.1.59). Catalysed by 3-hydroxyacyl-[acyl-carrier protein] dehydratase / trans-2-decenoyl-[acyl-carrier protein] isomerase: O3K_16570; 3-hydroxyacyl-[acyl-carrier-protein] dehydratase: fabZ (O3K_20670).
4) But-2-enoyl-[acyl-carrier protein] <=> Butyryl-[acp]. Butyryl-[acp] + NAD+ <=> But-2-enoyl-[acyl-carrier protein] + NADH + H+ (R04429, EC 1.3.1.9). Catalysed by enoyl-[acyl-carrier protein] reductase I: O3K_13890. Alternatively: Butyryl-[acp] + NADP+ <=> But-2-enoyl-[acyl-carrier protein] + NADPH + H+ (R04430, EC 1.3.1.10). Catalysed by enoyl-[acyl-carrier protein] reductase I: O3K_13890.
5) Butyryl-[acp] + Malonyl-[acyl-carrier protein] <=> 3-Oxohexanoyl-[acp]. Butyryl-[acp] + Malonyl-[acyl-carrier protein] <=> 3-Oxohexanoyl-[acp] + CO2 + Acyl-carrier protein (R04952, EC 2.3.1.179, 2.3.1.41). Catalysed by 3-oxoacyl-[acyl-carrier-protein] synthase I: O3K_07880; 3-oxoacyl-[acyl-carrier-protein] synthase II: O3K_15085.
6) 3-Oxohexanoyl-[acp] <=> (3R)-3-Hydroxyhexanoyl-[acyl-carrier protein]. (3R)-3-Hydroxyhexanoyl-[acyl-carrier protein] + NADP+ <=> 3-Oxohexanoyl-[acp] + NADPH + H+ (R04953, EC 1.1.1.100). Catalysed by 3-oxoacyl-[acyl-carrier protein] reductase: fabG.
7) (3R)-3-Hydroxyhexanoyl-[acyl-carrier protein] <=> trans-Hex-2-enoyl-[acp]. (3R)-3-Hydroxyhexanoyl-[acyl-carrier protein] <=> trans-Hex-2-enoyl-[acp] + H2O (R04954, EC 4.2.1.59). Catalysed by 3-hydroxyacyl-[acyl-carrier protein] dehydratase / trans-2-decenoyl-[acyl-carrier protein] isomerase: O3K_16570; 3-hydroxyacyl-[acyl-carrier-protein] dehydratase: fabZ.
8) trans-Hex-2-enoyl-[acp] <=> Hexanoyl-[acp]. Hexanoyl-[acp] + NAD+ <=> trans-Hex-2-enoyl-[acp] + NADH + H+ (R04955, EC 1.3.1.9). Catalysed by enoyl-[acyl-carrier protein] reductase I: O3K_13890. Alternatively: Hexanoyl-[acp] + NADP+ <=> trans-Hex-2-enoyl-[acp] + NADPH + H+ (R04956, EC 1.3.1.10). Catalysed by enoyl-[acyl-carrier protein] reductase I: O3K_13890.
9) Hexanoyl-[acp] + Malonyl-[acyl-carrier protein] <=> 3-Oxooctanoyl-[acp]. Hexanoyl-[acp] + Malonyl-[acyl-carrier protein] <=> 3-Oxooctanoyl-[acp] + CO2 + Acyl-carrier protein (R04957, EC 2.3.1.179, 2.3.1.41). Catalysed by 3-oxoacyl-[acyl-carrier-protein] synthase I: O3K_07880; 3-oxoacyl-[acyl-carrier-protein] synthase II: O3K_15085.
10) 3-Oxooctanoyl-[acp] <=> (3R)-3-Hydroxyoctanoyl-[acyl-carrier protein]. (3R)-3-Hydroxyoctanoyl-[acyl-carrier protein] + NADP+ <=> 3-Oxooctanoyl-[acp] + NADPH + H+ (R04536, EC 1.1.1.100). Catalysed by 3-oxoacyl-[acyl-carrier protein] reductase: fabG.
11) (3R)-3-Hydroxyoctanoyl-[acyl-carrier protein] <=> trans-Oct-2-enoyl-[acp]. (3R)-3-Hydroxyoctanoyl-[acyl-carrier protein] <=> trans-Oct-2-enoyl-[acp] + H2O (R04537, EC 4.2.1.59). Catalysed by 3-hydroxyacyl-[acyl-carrier protein] dehydratase / trans-2-decenoyl-[acyl-carrier protein] isomerase: O3K_16570; 3-hydroxyacyl-[acyl-carrier-protein] dehydratase: fabZ.
12) trans-Oct-2-enoyl-[acp] <=> Octanoyl-[acp]. Octanoyl-[acp] + NAD+ <=> trans-Oct-2-enoyl-[acp] + NADH + H+ (R04958, EC 1.3.1.9). Catalysed by enoyl-[acyl-carrier protein] reductase I: O3K_13890. Alternatively: Octanoyl-[acp] + NADP+ <=> trans-Oct-2-enoyl-[acp] + NADPH + H+ (R04959, EC 1.3.1.10). Catalysed by enoyl-[acyl-carrier protein] reductase I: O3K_13890.
13) Octanoyl-[acp] + Malonyl-[acyl-carrier protein] <=> 3-Oxodecanoyl-[acp]. Octanoyl-[acp] + Malonyl-[acyl-carrier protein] <=> 3-Oxodecanoyl-[acp] + CO2 + Acyl-carrier protein (R04960, EC 2.3.1.179, 2.3.1.41). Catalysed by 3-oxoacyl-[acyl-carrier-protein] synthase I: O3K_07880; 3-oxoacyl-[acyl-carrier-protein] synthase II: O3K_15085.
14) 3-Oxodecanoyl-[acp] <=> (3R)-3-Hydroxydecanoyl-[acyl-carrier protein]. (3R)-3-Hydroxydecanoyl-[acyl-carrier protein] + NADP+ <=> 3-Oxodecanoyl-[acp] + NADPH (R04534, EC 1.1.1.100). Catalysed by 3-oxoacyl-[acyl-carrier protein] reductase: fabG.
15) (3R)-3-Hydroxydecanoyl-[acyl-carrier protein] <=> trans-Dec-2-enoyl-[acp]. (3R)-3-Hydroxydecanoyl-[acyl-carrier protein] <=> trans-Dec-2-enoyl-[acp] + H2O (R04535, EC 4.2.1.59). Catalysed by 3-hydroxyacyl-[acyl-carrier protein] dehydratase / trans-2-decenoyl-[acyl-carrier protein] isomerase: O3K_16570; 3-hydroxyacyl-[acyl-carrier-protein] dehydratase: fabZ.
16) trans-Dec-2-enoyl-[acp] <=> Decanoyl-[acp]. Decanoyl-[acp] + NAD+ <=> trans-Dec-2-enoyl-[acp] + NADH + H+ (R04961, EC 1.3.1.9). Catalysed by enoyl-[acyl-carrier protein] reductase I: O3K_13890. Alternatively: Decanoyl-[acp] + NADP+ <=> trans-Dec-2-enoyl-[acp] + NADPH + H+ (R04962, EC 1.3.1.10). Catalysed by enoyl-[acyl-carrier protein] reductase I: O3K_13890.
17) Decanoyl-[acp] + Malonyl-[acyl-carrier protein] <=> 3-Oxododecanoyl-[acp]. Decanoyl-[acp] + Malonyl-[acyl-carrier protein] <=> 3-Oxododecanoyl-[acp] + CO2 + Acyl-carrier protein (R04963, EC 2.3.1.179, 2.3.1.41). Catalysed by 3-oxoacyl-[acyl-carrier-protein] synthase I: O3K_07880; 3-oxoacyl-[acyl-carrier-protein] synthase II: O3K_15085.
18) 3-Oxododecanoyl-[acp] <=> (3R)-3-Hydroxydodecanoyl-[acyl-carrier protein]. (3R)-3-Hydroxydodecanoyl-[acyl-carrier protein] + NADP+ <=> 3-Oxododecanoyl-[acp] + NADPH + H+ (R04964, EC 1.1.1.100). Catalysed by 3-oxoacyl-[acyl-carrier protein] reductase: fabG.
19) (3R)-3-Hydroxydodecanoyl-[acyl-carrier protein] <=> trans-Dodec-2-enoyl-[acp]. (3R)-3-Hydroxydodecanoyl-[acyl-carrier protein] <=> trans-Dodec-2-enoyl-[acp] + H2O (R04965, EC 4.2.1.59). Catalysed by 3-hydroxyacyl-[acyl-carrier protein] dehydratase / trans-2-decenoyl-[acyl-carrier protein] isomerase: O3K_16570; 3-hydroxyacyl-[acyl-carrier-protein] dehydratase: fabZ.
20) trans-Dodec-2-enoyl-[acp] <=> Dodecanoyl-[acyl-carrier protein]. Dodecanoyl-[acyl-carrier protein] + NAD+ <=> trans-Dodec-2-enoyl-[acp] + NADH + H+ (R04724, EC 1.3.1.9). Catalysed by enoyl-[acyl-carrier protein] reductase I: O3K_13890. Alternatively: Dodecanoyl-[acyl-carrier protein] + NADP+ <=> trans-Dodec-2-enoyl-[acp] + NADPH + H+ (R04725, EC 1.3.1.10). Catalysed by enoyl-[acyl-carrier protein] reductase I: O3K_13890.
21) Dodecanoyl-[acyl-carrier protein] + Malonyl-[acyl-carrier protein] <=> 3-Oxotetradecanoyl-[acp]. Dodecanoyl-[acyl-carrier protein] + Malonyl-[acyl-carrier protein] <=> 3-Oxotetradecanoyl-[acp] + CO2 + Acyl-carrier protein (R04726, EC 2.3.1.179, 2.3.1.41). Catalysed by 3-oxoacyl-[acyl-carrier-protein] synthase I: O3K_07880; 3-oxoacyl-[acyl-carrier-protein] synthase II: O3K_15085.
22) 3-Oxotetradecanoyl-[acp] <=> (3R)-3-Hydroxytetradecanoyl-[acyl-carrier protein]. (3R)-3-Hydroxytetradecanoyl-[acyl-carrier protein] + NADP+ <=> 3-Oxotetradecanoyl-[acp] + NADPH + H+ (R04566, EC 1.1.1.100). Catalysed by 3-oxoacyl-[acyl-carrier protein] reductase: fabG.
23) (3R)-3-Hydroxytetradecanoyl-[acyl-carrier protein] <=> trans-Tetradec-2-enoyl-[acp]. (3R)-3-Hydroxytetradecanoyl-[acyl-carrier protein] <=> trans-Tetradec-2-enoyl-[acp] + H2O (R04568, EC 4.2.1.59). Catalysed by 3-hydroxyacyl-[acyl-carrier protein] dehydratase / trans-2-decenoyl-[acyl-carrier protein] isomerase: O3K_16570; 3-hydroxyacyl-[acyl-carrier-protein] dehydratase: fabZ.
24) trans-Tetradec-2-enoyl-[acp] <=> Tetradecanoyl-[acp]. Tetradecanoyl-[acp] + NAD+ <=> trans-Tetradec-2-enoyl-[acp] + NADH + H+ (R04966, EC 1.3.1.9). Catalysed by enoyl-[acyl-carrier protein] reductase I: O3K_13890. Alternatively: Tetradecanoyl-[acp] + NADP+ <=> trans-Tetradec-2-enoyl-[acp] + NADPH + H+ (R04967, EC 1.3.1.10). Catalysed by enoyl-[acyl-carrier protein] reductase I: O3K_13890.
25) Tetradecanoyl-[acp] + Malonyl-[acyl-carrier protein] <=> 3-Oxohexadecanoyl-[acp]. Tetradecanoyl-[acp] + Malonyl-[acyl-carrier protein] <=> 3-Oxohexadecanoyl-[acp] + CO2 + Acyl-carrier protein (R04968, EC 2.3.1.179, 2.3.1.41). Catalysed by 3-oxoacyl-[acyl-carrier-protein] synthase I: O3K_07880; 3-oxoacyl-[acyl-carrier-protein] synthase II: O3K_15085.
26) 3-Oxohexadecanoyl-[acp] <=> (3R)-3-Hydroxypalmitoyl-[acyl-carrier protein]. (3R)-3-Hydroxypalmitoyl-[acyl-carrier protein] + NADP+ <=> 3-Oxohexadecanoyl-[acp] + NADPH + H+ (R04543, EC 1.1.1.100). Catalysed by 3-oxoacyl-[acyl-carrier protein] reductase: fabG.
27) (3R)-3-Hydroxypalmitoyl-[acyl-carrier protein] <=> trans-Hexadec-2-enoyl-[acp]. (3R)-3-Hydroxypalmitoyl-[acyl-carrier protein] <=> trans-Hexadec-2-enoyl-[acp] + H2O (R04544, EC 4.2.1.59). Catalysed by 3-hydroxyacyl-[acyl-carrier protein] dehydratase / trans-2-decenoyl-[acyl-carrier protein] isomerase: O3K_16570; 3-hydroxyacyl-[acyl-carrier-protein] dehydratase: fabZ.
28) trans-Hexadec-2-enoyl-[acp] <=> Hexadecanoyl-[acp]. Hexadecanoyl-[acp] + NAD+ <=> trans-Hexadec-2-enoyl-[acp] + NADH + H+ (R04969, EC 1.3.1.9). Catalysed by enoyl-[acyl-carrier protein] reductase I: O3K_13890. Alternatively: Hexadecanoyl-[acp] + NADP+ <=> trans-Hexadec-2-enoyl-[acp] + NADPH + H+ (R04970, EC 1.3.1.10). Catalysed by enoyl-[acyl-carrier protein] reductase I: O3K_13890.

Reaction sequence 2 (genes listed for only part of it)
1) Palmitoyl-CoA <=> trans-Hexadec-2-enoyl-CoA. Palmitoyl-CoA + FAD <=> trans-Hexadec-2-enoyl-CoA + FADH2 (R01279, EC 1.3.99.-). Catalysed by acyl-CoA dehydrogenase: fadE (O3K_20355).
2) trans-Hexadec-2-enoyl-CoA <=> (S)-3-Hydroxyhexadecanoyl-CoA. (S)-3-Hydroxyhexadecanoyl-CoA <=> trans-Hexadec-2-enoyl-CoA + H2O (R04738, EC 4.2.1.17). Catalysed by enoyl-CoA hydratase: O3K_13505; 3-hydroxyacyl-CoA dehydrogenase / enoyl-CoA hydratase / 3-hydroxybutyryl-CoA epimerase: fadJ (O3K_07790); 3-hydroxyacyl-CoA dehydrogenase / enoyl-CoA hydratase / 3-hydroxybutyryl-CoA epimerase / enoyl-CoA isomerase: fadB (O3K_24635).
3) (S)-3-Hydroxyhexadecanoyl-CoA <=> 3-Oxopalmitoyl-CoA. (S)-3-Hydroxyhexadecanoyl-CoA + NAD+ <=> 3-Oxopalmitoyl-CoA + NADH + H+ (R04737, EC 1.1.1.35). Catalysed by 3-hydroxyacyl-CoA dehydrogenase / enoyl-CoA hydratase / 3-hydroxybutyryl-CoA epimerase: fadJ; 3-hydroxyacyl-CoA dehydrogenase / enoyl-CoA hydratase / 3-hydroxybutyryl-CoA epimerase / enoyl-CoA isomerase: fadB.
4) 3-Oxopalmitoyl-CoA <=> Tetradecanoyl-CoA + Acetyl-CoA. Tetradecanoyl-CoA + Acetyl-CoA <=> CoA + 3-Oxopalmitoyl-CoA (R03991, EC 2.3.1.16). Catalysed by acetyl-CoA acyltransferase: fadI (O3K_07785), fadA (O3K_24640).
5) Tetradecanoyl-CoA <=> trans-Tetradec-2-enoyl-CoA. Tetradecanoyl-CoA + FAD <=> trans-Tetradec-2-enoyl-CoA + FADH2 (R03990, EC 1.3.99.-). Catalysed by acyl-CoA dehydrogenase: fadE.
6) trans-Tetradec-2-enoyl-CoA <=> (S)-3-Hydroxytetradecanoyl-CoA. (S)-3-Hydroxytetradecanoyl-CoA <=> trans-Tetradec-2-enoyl-CoA + H2O (R04740, EC 4.2.1.17). Catalysed by enoyl-CoA hydratase: O3K_13505; 3-hydroxyacyl-CoA dehydrogenase / enoyl-CoA hydratase / 3-hydroxybutyryl-CoA epimerase: fadJ; 3-hydroxyacyl-CoA dehydrogenase / enoyl-CoA hydratase / 3-hydroxybutyryl-CoA epimerase / enoyl-CoA isomerase: fadB.
7) (S)-3-Hydroxytetradecanoyl-CoA <=> 3-Oxotetradecanoyl-CoA. (S)-3-Hydroxytetradecanoyl-CoA + NAD+ <=> 3-Oxotetradecanoyl-CoA + NADH (R04739, EC 1.1.1.35). Catalysed by 3-hydroxyacyl-CoA dehydrogenase / enoyl-CoA hydratase / 3-hydroxybutyryl-CoA epimerase: fadJ; 3-hydroxyacyl-CoA dehydrogenase / enoyl-CoA hydratase / 3-hydroxybutyryl-CoA epimerase / enoyl-CoA isomerase: fadB.
8) 3-Oxotetradecanoyl-CoA <=> Lauroyl-CoA + Acetyl-CoA. Lauroyl-CoA + Acetyl-CoA <=> CoA + 3-Oxotetradecanoyl-CoA (R03858, EC 2.3.1.16). Catalysed by acetyl-CoA acyltransferase: fadI, fadA.
9) Lauroyl-CoA <=> 2-trans-Dodecenoyl-CoA. Lauroyl-CoA + FAD <=> 2-trans-Dodecenoyl-CoA + FADH2 (R03857, EC 1.3.99.-). Catalysed by acyl-CoA dehydrogenase: fadE.
10) 2-trans-Dodecenoyl-CoA <=> (S)-3-Hydroxydodecanoyl-CoA. (S)-3-Hydroxydodecanoyl-CoA <=> 2-trans-Dodecenoyl-CoA + H2O (R04170, EC 4.2.1.17). Catalysed by enoyl-CoA hydratase: O3K_13505; 3-hydroxyacyl-CoA dehydrogenase / enoyl-CoA hydratase / 3-hydroxybutyryl-CoA epimerase: fadJ; 3-hydroxyacyl-CoA dehydrogenase / enoyl-CoA hydratase / 3-hydroxybutyryl-CoA epimerase / enoyl-CoA isomerase: fadB.
11) (S)-3-Hydroxydodecanoyl-CoA <=> 3-Oxododecanoyl-CoA. (S)-3-Hydroxydodecanoyl-CoA + NAD+ <=> 3-Oxododecanoyl-CoA + NADH + H+ (R04741, EC 1.1.1.35). Catalysed by 3-hydroxyacyl-CoA dehydrogenase / enoyl-CoA hydratase / 3-hydroxybutyryl-CoA epimerase: fadJ; 3-hydroxyacyl-CoA dehydrogenase / enoyl-CoA hydratase / 3-hydroxybutyryl-CoA epimerase / enoyl-CoA isomerase: fadB.
12) 3-Oxododecanoyl-CoA <=> Decanoyl-CoA + Acetyl-CoA. Decanoyl-CoA + Acetyl-CoA <=> CoA + 3-Oxododecanoyl-CoA (R04742, EC 2.3.1.16). Catalysed by acetyl-CoA acyltransferase: fadI, fadA.
13) Decanoyl-CoA <=> trans-Dec-2-enoyl-CoA. Decanoyl-CoA + FAD <=> trans-Dec-2-enoyl-CoA + FADH2 (R04754, EC 1.3.99.-). Catalysed by acyl-CoA dehydrogenase: fadE.
14) trans-Dec-2-enoyl-CoA <=> (S)-Hydroxydecanoyl-CoA. (S)-Hydroxydecanoyl-CoA <=> trans-Dec-2-enoyl-CoA + H2O (R04744, EC 4.2.1.17). Catalysed by enoyl-CoA hydratase: O3K_13505; 3-hydroxyacyl-CoA dehydrogenase / enoyl-CoA hydratase / 3-hydroxybutyryl-CoA epimerase: fadJ; 3-hydroxyacyl-CoA dehydrogenase / enoyl-CoA hydratase / 3-hydroxybutyryl-CoA epimerase / enoyl-CoA isomerase: fadB.
15) (S)-Hydroxydecanoyl-CoA <=> 3-Oxodecanoyl-CoA. Reaction R04743. No gene is listed for this step.
16) 3-Oxodecanoyl-CoA <=> Octanoyl-CoA + Acetyl-CoA. Octanoyl-CoA + Acetyl-CoA <=> CoA + 3-Oxodecanoyl-CoA (R03778, EC 2.3.1.16). Catalysed by acetyl-CoA acyltransferase: fadI, fadA.
17) Octanoyl-CoA <=> trans-Oct-2-enoyl-CoA. Octanoyl-CoA + FAD <=> trans-Oct-2-enoyl-CoA + FADH2 (R03777, EC 1.3.99.-). Catalysed by acyl-CoA dehydrogenase: fadE.
18) trans-Oct-2-enoyl-CoA <=> (S)-3-Hydroxyoctanoyl-CoA. (S)-3-Hydroxyoctanoyl-CoA <=> trans-Oct-2-enoyl-CoA + H2O (R04746, EC 4.2.1.17). Catalysed by enoyl-CoA hydratase: O3K_13505; 3-hydroxyacyl-CoA dehydrogenase / enoyl-CoA hydratase / 3-hydroxybutyryl-CoA epimerase: fadJ; 3-hydroxyacyl-CoA dehydrogenase / enoyl-CoA hydratase / 3-hydroxybutyryl-CoA epimerase / enoyl-CoA isomerase: fadB.
19) (S)-3-Hydroxyoctanoyl-CoA <=> 3-Oxooctanoyl-CoA. (S)-3-Hydroxyoctanoyl-CoA + NAD+ <=> 3-Oxooctanoyl-CoA + NADH + H+ (R04745, EC 1.1.1.35). Catalysed by 3-hydroxyacyl-CoA dehydrogenase / enoyl-CoA hydratase / 3-hydroxybutyryl-CoA epimerase: fadJ; 3-hydroxyacyl-CoA dehydrogenase / enoyl-CoA hydratase / 3-hydroxybutyryl-CoA epimerase / enoyl-CoA isomerase: fadB.
20) 3-Oxooctanoyl-CoA <=> Hexanoyl-CoA + Acetyl-CoA. Hexanoyl-CoA + Acetyl-CoA <=> CoA + 3-Oxooctanoyl-CoA (R04747, EC 2.3.1.16). Catalysed by acetyl-CoA acyltransferase: fadI, fadA.
21) Hexanoyl-CoA <=> trans-Hex-2-enoyl-CoA. Hexanoyl-CoA + FAD <=> trans-Hex-2-enoyl-CoA + FADH2 (R04751, EC 1.3.99.-). Catalysed by acyl-CoA dehydrogenase: fadE.
22) trans-Hex-2-enoyl-CoA <=> (S)-Hydroxyhexanoyl-CoA. (S)-Hydroxyhexanoyl-CoA <=> trans-Hex-2-enoyl-CoA + H2O (R04749, EC 4.2.1.17). Catalysed by enoyl-CoA hydratase: O3K_13505; 3-hydroxyacyl-CoA dehydrogenase / enoyl-CoA hydratase / 3-hydroxybutyryl-CoA epimerase: fadJ; 3-hydroxyacyl-CoA dehydrogenase / enoyl-CoA hydratase / 3-hydroxybutyryl-CoA epimerase / enoyl-CoA isomerase: fadB.
23) (S)-Hydroxyhexanoyl-CoA <=> 3-Oxohexanoyl-CoA. (S)-Hydroxyhexanoyl-CoA + NAD+ <=> 3-Oxohexanoyl-CoA + NADH + H+ (R04748, EC 1.1.1.35). Catalysed by 3-hydroxyacyl-CoA dehydrogenase / enoyl-CoA hydratase / 3-hydroxybutyryl-CoA epimerase: fadJ; 3-hydroxyacyl-CoA dehydrogenase / enoyl-CoA hydratase / 3-hydroxybutyryl-CoA epimerase / enoyl-CoA isomerase: fadB.
24) 3-Oxohexanoyl-CoA <=> Butanoyl-CoA + Acetyl-CoA. Acetyl-CoA + Butanoyl-CoA <=> CoA + 3-Oxohexanoyl-CoA (R01177, EC 2.3.1.16, 2.3.1.9). Catalysed by acetyl-CoA C-acetyltransferase: O3K_05290; acetyl-CoA acyltransferase: fadI, fadA.
25) Butanoyl-CoA <=> Crotonoyl-CoA. Butanoyl-CoA + FAD <=> FADH2 + Crotonoyl-CoA (R01175, EC 1.3.99.-). Catalysed by acyl-CoA dehydrogenase: fadE.
26) Crotonoyl-CoA <=> (S)-3-Hydroxybutanoyl-CoA. (S)-3-Hydroxybutanoyl-CoA <=> Crotonoyl-CoA + H2O (R03026, EC 4.2.1.17). Catalysed by enoyl-CoA hydratase: O3K_13505; 3-hydroxyacyl-CoA dehydrogenase / enoyl-CoA hydratase / 3-hydroxybutyryl-CoA epimerase: fadJ; 3-hydroxyacyl-CoA dehydrogenase / enoyl-CoA hydratase / 3-hydroxybutyryl-CoA epimerase / enoyl-CoA isomerase: fadB.
27) (S)-3-Hydroxybutanoyl-CoA <=> Acetoacetyl-CoA. (S)-3-Hydroxybutanoyl-CoA + NAD+ <=> Acetoacetyl-CoA + NADH + H+ (R01975, EC 1.1.1.35). Catalysed by 3-hydroxyacyl-CoA dehydrogenase / enoyl-CoA hydratase / 3-hydroxybutyryl-CoA epimerase: fadJ; 3-hydroxyacyl-CoA dehydrogenase / enoyl-CoA hydratase / 3-hydroxybutyryl-CoA epimerase / enoyl-CoA isomerase: fadB.
28) Acetoacetyl-CoA <=> Acetyl-CoA. 2 Acetyl-CoA <=> CoA + Acetoacetyl-CoA (R00238, EC 2.3.1.16, 2.3.1.9). Catalysed by acetyl-CoA C-acetyltransferase: O3K_05290; acetyl-CoA acyltransferase: fadI, fadA.

Reaction sequence 3 (genes listed for only part of it)
1) GTP <=> Formamidopyrimidine nucleoside triphosphate. GTP + H2O <=> Formamidopyrimidine nucleoside triphosphate (R00428, EC 3.5.4.16). Catalysed by GTP cyclohydrolase IA: folE (O3K_08680).
2) Formamidopyrimidine nucleoside triphosphate <=> 2,5-Diaminopyrimidine nucleoside triphosphate. Formamidopyrimidine nucleoside triphosphate + H2O <=> 2,5-Diaminopyrimidine nucleoside triphosphate + Formate (R05046, EC 3.5.4.16). Catalysed by GTP cyclohydrolase IA: folE.
3) 2,5-Diaminopyrimidine nucleoside triphosphate <=> 2,5-Diamino-6-(5'-triphosphoryl-3',4'-trihydroxy-2'-oxopentyl)-amino-4-oxopyrimidine (R05048, EC 3.5.4.16). Catalysed by GTP cyclohydrolase IA: folE.
4) 2,5-Diamino-6-(5'-triphosphoryl-3',4'-trihydroxy-2'-oxopentyl)-amino-4-oxopyrimidine <=> 7,8-Dihydroneopterin 3'-triphosphate. 7,8-Dihydroneopterin 3'-triphosphate + H2O <=> 2,5-Diamino-6-(5'-triphosphoryl-3',4'-trihydroxy-2'-oxopentyl)-amino-4-oxopyrimidine (R04639, EC 3.5.4.16). Catalysed by GTP cyclohydrolase IA: folE.
5) 7,8-Dihydroneopterin 3'-triphosphate <=> Dihydroneopterin phosphate. 7,8-Dihydroneopterin 3'-triphosphate + H2O <=> Dihydroneopterin phosphate + Diphosphate (R04638, EC 3.6.1.67). Catalysed by dihydroneopterin triphosphate diphosphatase: nudB (O3K_10605).
6) Dihydroneopterin phosphate <=> 7,8-Dihydroneopterin. Reaction R04621. No gene is listed for this step.
* Alternative to steps 5-6: 7,8-Dihydroneopterin 3'-triphosphate <=> 7,8-Dihydroneopterin. 7,8-Dihydroneopterin 3'-triphosphate + 3 H2O <=> 7,8-Dihydroneopterin + 3 Orthophosphate (R04620, EC 3.1.3.1). Catalysed by alkaline phosphatase: O3K_19595.
7) 7,8-Dihydroneopterin <=> 6-(Hydroxymethyl)-7,8-dihydropterin. 7,8-Dihydroneopterin <=> Glycolaldehyde + 6-(Hydroxymethyl)-7,8-dihydropterin (R03504, EC 4.1.2.25). Catalysed by 7,8-dihydroneopterin aldolase/epimerase/oxygenase: folB (O3K_03660).
8) 6-(Hydroxymethyl)-7,8-dihydropterin <=> 6-Hydroxymethyl-7,8-dihydropterin diphosphate. ATP + 6-(Hydroxymethyl)-7,8-dihydropterin <=> AMP + 6-Hydroxymethyl-7,8-dihydropterin diphosphate (R03503, EC 2.7.6.3). Catalysed by 2-amino-4-hydroxy-6-hydroxymethyldihydropteridine diphosphokinase: O3K_20855.
9) From the product of step 7: 6-(Hydroxymethyl)-7,8-dihydropterin <=> Dihydropteroate. 6-(Hydroxymethyl)-7,8-dihydropterin + 4-Aminobenzoate <=> Dihydropteroate + H2O (R03066, EC 2.5.1.15). Catalysed by dihydropteroate synthase: folP (O3K_03055); dihydropteroate synthase type 2: O3K_00470; dihydropteroate synthase type 1: O3K_00495.
10) From the product of step 8: 6-Hydroxymethyl-7,8-dihydropterin diphosphate <=> Dihydropteroate. 6-Hydroxymethyl-7,8-dihydropterin diphosphate + 4-Aminobenzoate <=> Diphosphate + Dihydropteroate (R03067, EC 2.5.1.15). Catalysed by dihydropteroate synthase: folP; dihydropteroate synthase type 2: O3K_00470; dihydropteroate synthase type 1: O3K_00495.
11) Dihydropteroate <=> Dihydrofolate. ATP + Dihydropteroate + L-Glutamate <=> ADP + Orthophosphate + Dihydrofolate (R02237, EC 6.3.2.12, 6.3.2.17). Catalysed by dihydrofolate synthase / folylpolyglutamate synthase: O3K_07920.
12) Dihydrofolate <=> Tetrahydrofolate. Tetrahydrofolate + NAD+ <=> Dihydrofolate + NADH + H+ (R00936, EC 1.5.1.3). Catalysed by dihydrofolate reductase: folA (O3K_21305); dihydromonapterin reductase / dihydrofolate reductase: O3K_12205; dihydrofolate reductase (trimethoprim resistance protein): O3K_00505. Alternatively: Tetrahydrofolate + NADP+ <=> Dihydrofolate + NADPH + H+ (R00939, EC 1.5.1.3). Catalysed by dihydrofolate reductase: folA; dihydromonapterin reductase / dihydrofolate reductase: O3K_12205; dihydrofolate reductase (trimethoprim resistance protein): O3K_00505.

Reaction sequence 4
1) Acetyl-CoA + Oxaloacetate <=> Citrate. Citrate + CoA <=> Acetyl-CoA + H2O + Oxaloacetate (R00351, EC 2.3.3.1, 2.3.3.5). Catalysed by citrate synthase: gltA (O3K_18045); 2-methylcitrate synthase: O3K_19810.
2) Citrate <=> Isocitrate. Citrate <=> cis-Aconitate + H2O (R01325, EC 4.2.1.3). Catalysed by aconitate hydratase: O3K_13960, O3K_17815; aconitate hydratase 2 / 2-methylisocitrate dehydratase: O3K_20975. Then: Isocitrate <=> cis-Aconitate + H2O (R01900, EC 4.2.1.3). Catalysed by aconitate hydratase: O3K_13960, O3K_17815; aconitate hydratase 2 / 2-methylisocitrate dehydratase: O3K_20975. Alternatively: Citrate <=> Isocitrate (R01324, EC 4.2.1.3). Catalysed by aconitate hydratase: O3K_13960, O3K_17815; aconitate hydratase 2 / 2-methylisocitrate dehydratase: O3K_20975.
3) Isocitrate <=> 2-Oxoglutarate. Isocitrate + NADP+ <=> Oxalosuccinate + NADPH + H+ (R01899, EC 1.1.1.42). Catalysed by isocitrate dehydrogenase: O3K_14880. Then: Oxalosuccinate <=> 2-Oxoglutarate + CO2 (R00268, EC 1.1.1.42). Catalysed by isocitrate dehydrogenase: O3K_14880. Alternatively: Isocitrate + NADP+ <=> 2-Oxoglutarate + CO2 + NADPH + H+ (R00267, EC 1.1.1.42). Catalysed by isocitrate dehydrogenase: O3K_14880.
4) 2-Oxoglutarate + Enzyme N6-(lipoyl)lysine => [Dihydrolipoyllysine-residue succinyltransferase] S-succinyldihydrolipoyllysine. 2-Oxoglutarate + Thiamin diphosphate <=> 3-Carboxy-1-hydroxypropyl-ThPP + CO2 (R00621, EC 1.2.4.2). Catalysed by 2-oxoglutarate dehydrogenase E1 component: sucA (O3K_18015). Then: 3-Carboxy-1-hydroxypropyl-ThPP + Enzyme N6-(lipoyl)lysine <=> [Dihydrolipoyllysine-residue succinyltransferase] S-succinyldihydrolipoyllysine + Thiamin diphosphate (R03316, EC 1.2.4.2). Catalysed by 2-oxoglutarate dehydrogenase E1 component: sucA. Alternatively: 2-Oxoglutarate + Enzyme N6-(lipoyl)lysine <=> [Dihydrolipoyllysine-residue succinyltransferase] S-succinyldihydrolipoyllysine + CO2 (R01700, EC 1.2.4.2). Catalysed by 2-oxoglutarate dehydrogenase E1 component: sucA.
5) [Dihydrolipoyllysine-residue succinyltransferase] S-succinyldihydrolipoyllysine => Succinyl-CoA + Enzyme N6-(dihydrolipoyl)lysine. Succinyl-CoA + Enzyme N6-(dihydrolipoyl)lysine <=> CoA + [Dihydrolipoyllysine-residue succinyltransferase] S-succinyldihydrolipoyllysine (R02570, EC 2.3.1.61). Catalysed by 2-oxoglutarate dehydrogenase E2 component (dihydrolipoamide succinyltransferase): O3K_18010.
6) Enzyme N6-(dihydrolipoyl)lysine <=> Enzyme N6-(lipoyl)lysine. Enzyme N6-(dihydrolipoyl)lysine + NAD+ <=> Enzyme N6-(lipoyl)lysine + NADH + H+ (R07618, EC 1.8.1.4). Catalysed by dihydrolipoyl dehydrogenase: O3K_20985.
7) Succinyl-CoA <=> Succinate. ATP + Succinate + CoA <=> ADP + Orthophosphate + Succinyl-CoA (R00405, EC 6.2.1.5). Catalysed by succinyl-CoA synthetase alpha subunit: O3K_18000; succinyl-CoA synthetase beta subunit: sucC (O3K_18005).
8) Succinate <=> Fumarate. Quinone + Succinate <=> Hydroquinone + Fumarate (R02164, EC 1.3.5.1). Catalysed by succinate dehydrogenase flavoprotein subunit: sdhA (O3K_18025); succinate dehydrogenase iron-sulfur subunit: sdhB (O3K_18020); succinate dehydrogenase cytochrome b subunit: sdhC (O3K_18035); succinate dehydrogenase membrane anchor subunit: sdhD (O3K_18030); succinate dehydrogenase flavoprotein subunit: O3K_22860; succinate dehydrogenase iron-sulfur subunit: O3K_22865; succinate dehydrogenase subunit C: O3K_22870; succinate dehydrogenase subunit D: O3K_22875.
9) Fumarate <=> (S)-Malate. (S)-Malate <=> Fumarate + H2O (R01082, EC 4.2.1.2). Catalysed by fumarate hydratase D: O3K_11860; fumarate hydratase, class I: O3K_12175, O3K_23265; fumarate hydratase, class II: fumC (O3K_12180); fumarate hydratase E: O3K_04800.
10) (S)-Malate <=> Oxaloacetate. (S)-Malate + NAD+ <=> Oxaloacetate + NADH + H+ (R00342, EC 1.1.1.37). Catalysed by malate dehydrogenase: O3K_02785. Alternatively: (S)-Malate + Quinone <=> Oxaloacetate + Hydroquinone (R00361, EC 1.1.5.4). Catalysed by malate dehydrogenase (quinone): O3K_08395.

Reaction sequence 5
1) 5-Phospho-alpha-D-ribose 1-diphosphate + L-Glutamine <=> 5-Phosphoribosylamine. 5-Phosphoribosylamine + Diphosphate + L-Glutamate <=> L-Glutamine + 5-Phospho-alpha-D-ribose 1-diphosphate + H2O (R01072, EC 2.4.2.14). Catalysed by amidophosphoribosyltransferase: O3K_07935.
2) 5-Phosphoribosylamine <=> 5'-Phosphoribosylglycinamide. ATP + 5-Phosphoribosylamine + Glycine <=> ADP + Orthophosphate + 5'-Phosphoribosylglycinamide (R04144, EC 6.3.4.13). Catalysed by phosphoribosylamine---glycine ligase: O3K_23830.
3) 5'-Phosphoribosylglycinamide <=> 5'-Phosphoribosyl-N-formylglycinamide. 10-Formyltetrahydrofolate + 5'-Phosphoribosylglycinamide <=> Tetrahydrofolate + 5'-Phosphoribosyl-N-formylglycinamide (R04325, EC 2.1.2.2). Catalysed by phosphoribosylglycinamide formyltransferase 1: purN (O3K_06920). Alternatively: Formate + ATP + 5'-Phosphoribosylglycinamide <=> ADP + Orthophosphate + 5'-Phosphoribosyl-N-formylglycinamide (R06974, EC 6.3.1.21). Catalysed by phosphoribosylglycinamide formyltransferase 2: purT (O3K_10690).
4) 5'-Phosphoribosyl-N-formylglycinamide <=> 2-(Formamido)-N1-(5'-phosphoribosyl)acetamidine. ATP + 5'-Phosphoribosyl-N-formylglycinamide + L-Glutamine + H2O <=> ADP + Orthophosphate + 2-(Formamido)-N1-(5'-phosphoribosyl)acetamidine + L-Glutamate (R04463, EC 6.3.5.3). Catalysed by phosphoribosylformylglycinamidine synthase: O3K_06630.
5) 2-(Formamido)-N1-(5'-phosphoribosyl)acetamidine <=> Aminoimidazole ribotide. ATP + 2-(Formamido)-N1-(5'-phosphoribosyl)acetamidine <=> ADP + Orthophosphate + Aminoimidazole ribotide (R04208, EC 6.3.3.1). Catalysed by phosphoribosylformylglycinamidine cyclo-ligase: O3K_06925.
6) Aminoimidazole ribotide <=> 5-Carboxyamino-1-(5-phospho-D-ribosyl)imidazole. ATP + Aminoimidazole ribotide + HCO3- <=> ADP + Orthophosphate + 5-Carboxyamino-1-(5-phospho-D-ribosyl)imidazole (R07404, EC 6.3.4.18). Catalysed by 5-(carboxyamino)imidazole ribonucleotide synthase: O3K_18890.
7) 5-Carboxyamino-1-(5-phospho-D-ribosyl)imidazole <=> 1-(5-Phospho-D-ribosyl)-5-amino-4-imidazolecarboxylate (R07405, EC 5.4.99.18). Catalysed by 5-(carboxyamino)imidazole ribonucleotide mutase: O3K_18885.
8) 1-(5-Phospho-D-ribosyl)-5-amino-4-imidazolecarboxylate <=> 1-(5'-Phosphoribosyl)-5-amino-4-(N-succinocarboxamide)-imidazole. ATP + 1-(5-Phospho-D-ribosyl)-5-amino-4-imidazolecarboxylate + L-Aspartate <=> ADP + Orthophosphate + 1-(5'-Phosphoribosyl)-5-amino-4-(N-succinocarboxamide)-imidazole (R04591, EC 6.3.2.6). Catalysed by phosphoribosylaminoimidazole-succinocarboxamide synthase: O3K_07055.

This pathway is Metabolic pathways - Escherichia coli O104:H4 2011C-3493 (EAEC).
KEGG pathway esl01100
Class: Pathway map
